SRR9275057.asm1 (Gibbons-Lab/2021_microbiome_course_data): Murein Recycling
Organism: an organism or community that the file does not name
29 reactions and 14 genes.
The model file names no subsystems; reactions are grouped by the subsystem or pathway that their identifiers have in BiGG, VMH, KEGG or MetaCyc, so a group may be only a fragment of its pathway.

- D-Alanyl-D-alanine + H2O => 2 D-Alanine in the cytosol. D-alanine-D-alanine dipeptidase (EC 3.4.13.22), encoded by k141_80_5. Rhea 20661, 20662; KEGG R07651; MetaNetX MNXR95675.
- L-alanine-L-glutamate + H2O => L-Alanine + L-Glutamate in the cytosol. L-alanyl-gamma-L-glutamate peptidase (EC 3.4.13.18), encoded by k141_132_56 or k141_135_76. Rhea 29335, 29336; MetaNetX MNXR101011.
- H2O + Two disacharide linked murein units, pentapeptide crosslinked tetrapeptide (A2pm->D-ala) (middle of chain) => Two linked disacharide pentapeptide and tetrapeptide murein units (uncrosslinked, middle of chain) in the periplasm. Murein D,D-endopeptidase (murein5px4p) (periplasm), encoded by k141_121_32 or k141_135_59. MetaNetX MNXR101436.
- H2O + Three disacharide linked murein units (tetrapeptide crosslinked tetrapeptide (A2pm->D-ala) & tetrapeptide corsslinked tetrapeptide (A2pm->D-ala)) (middle of chain) => Three disacharide linked murein units (tetrapeptide crosslinked tetrapeptide (A2pm->D-ala), one uncrosslinked tetrapaptide) (middle of chain) in the periplasm. Murein D,D-endopeptidase (murein4px4px4p) (periplasm), encoded by k141_121_32 or k141_135_59. MetaNetX MNXR143211.
- Three disacharide linked murein units (tetrapeptide crosslinked tetrapeptide (A2pm->D-ala), one uncrosslinked tetrapaptide) (middle of chain) => N-Acetyl-D-glucosamine(anhydrous)N-Acetylmuramyl-tetrapeptide + Two disacharide linked murein units, tetrapeptide corsslinked tetrapeptide (A2pm->D-ala) (middle of chain) in the periplasm. Murein lytic transglycosylase (murein4px4p4p) (periplasm), encoded by k141_132_71 or k141_135_62 or k141_161_43 or k141_162_76. MetaNetX MNXR143248.
- N-Acetyl-D-glucosamine(anhydrous)N-Acetylmuramyl-tetrapeptide + H2O => L-alanine-D-glutamate-meso-2,6-diaminoheptanedioate-D-alanine + N-Acetyl-D-glucosamine(anhydrous)N-Acetylmuramic acid in the periplasm. N-Acetyl-D-glucosamine(anhydrous)N-Acetylmuramyl-tetrapeptide amidase (periplasm), encoded by k141_113_47. MetaNetX MNXR95546.
- L-alanine-D-glutamate-meso-2,6-diaminoheptanedioate-D-alanine + H2O => L-alanine-D-glutamate-meso-2,6-diaminoheptanedioate + D-Alanine in the periplasm. Tetrapeptide L,D-carboxypeptidase (periplasm), encoded by k141_121_32. MetaNetX MNXR95049.
- N-Acetyl-D-glucosamine(anhydrous)N-Acetylmuramic acid [periplasm] + H+ [periplasm] => N-Acetyl-D-glucosamine(anhydrous)N-Acetylmuramic acid [cytosol] + H+ [cytosol]. GlcNAc-anhMurNAc transport in via proton symport (periplasm), encoded by k141_94_15. MetaNetX MNXR95555.
- N-Acetyl-D-glucosamine(anhydrous)N-Acetylmuramic acid + H2O => N-Acetyl-D-glucosamine + 1,6-anhydrous-N-Acetylmuramate in the cytosol. N-Acetyl-D-glucosamine(anhydrous)N-Acetylmuramyl beta -1,4-N-acetylglucosaminidase, no gene assigned. MetaNetX MNXR95550.
- N-Acetyl-D-glucosamine + ATP => N-Acetyl-D-glucosamine 6-phosphate + ADP + H+ in the cytosol. N-acetylglucosamine kinase (EC 2.7.1.59), no gene assigned. Rhea 17417, 17418; KEGG R01201; MetaNetX MNXR95249.
- 1,6-anhydrous-N-Acetylmuramate + ATP + H2O => N-acetylmuramate 6-phosphate + ADP + H+ in the cytosol. 1,6-anhydrous-N-Acetylmuramate kinase, no gene assigned. MetaNetX MNXR95840.
- N-Acetyl-D-glucosamine(anhydrous)N-Acetylmuramyl-tetrapeptide + H2O => D-Alanine + N-Acetyl-D-glucosamine(anhydrous)N-Acetylmuramyl-tripeptide in the periplasm. N-Acetyl-D-glucosamine(anhydrous)N-Acetylmuramyl-tetrapeptide L,D-carboxypeptidase (periplasmic), encoded by k141_121_32. MetaNetX MNXR95547.
- N-Acetyl-D-glucosamine(anhydrous)N-Acetylmuramyl-tripeptide + H2O => L-alanine-D-glutamate-meso-2,6-diaminoheptanedioate + N-Acetyl-D-glucosamine(anhydrous)N-Acetylmuramic acid in the periplasm. N-Acetyl-D-glucosamine(anhydrous)N-Acetylmuramyl-tripeptide amidase (periplasm), encoded by k141_113_47. MetaNetX MNXR95543.
- N-Acetyl-D-glucosamine(anhydrous)N-Acetylmuramyl-tripeptide [periplasm] + H+ [periplasm] => N-Acetyl-D-glucosamine(anhydrous)N-Acetylmuramyl-tripeptide [cytosol] + H+ [cytosol]. GlcNAc-anhMurNAc tripeptide transport in via proton symport (periplasm), encoded by k141_94_15. MetaNetX MNXR95545.
- N-Acetyl-D-glucosamine(anhydrous)N-Acetylmuramyl-tripeptide + H2O => L-alanine-D-glutamate-meso-2,6-diaminoheptanedioate + N-Acetyl-D-glucosamine(anhydrous)N-Acetylmuramic acid in the cytosol. N-Acetyl-D-glucosamine(anhydrous)N-Acetylmuramyl-tripeptide amidase, encoded by k141_113_47. MetaNetX MNXR95543.
- L-alanine-D-glutamate-meso-2,6-diaminoheptanedioate + ATP + UDP-N-acetylmuramate => ADP + H+ + Phosphate + UDP-N-acetylmuramoyl-L-alanyl-D-gamma-glutamyl-meso-2,6-diaminopimelate in the cytosol. UDP-N-acetylmuramate:L-alanyl-gamma-D-glutamyl-meso-diaminopimelate ligase, encoded by k141_55_5. MetaNetX MNXR143440.
- N-Acetyl-D-glucosamine(anhydrous)N-Acetylmuramyl-tripeptide + H2O => N-Acetyl-D-glucosamine + 1,6-anhydrous-N-Acetylmuramyl-tripeptide in the cytosol. N-Acetyl-D-glucosamine(anhydrous)N-Acetylmuramyl-tripeptide beta -1,4-N-acetylglucosaminidase, no gene assigned. MetaNetX MNXR95544.
- 1,6-anhydrous-N-Acetylmuramyl-tripeptide + H2O => L-alanine-D-glutamate-meso-2,6-diaminoheptanedioate + 1,6-anhydrous-N-Acetylmuramate in the cytosol. Anhydrous-N-Acetylmuramyl-tripeptide amidase, encoded by k141_113_47. MetaNetX MNXR95792.
- N-Acetyl-D-glucosamine(anhydrous)N-Acetylmuramyl-tetrapeptide [periplasm] + H+ [periplasm] => N-Acetyl-D-glucosamine(anhydrous)N-Acetylmuramyl-tetrapeptide [cytosol] + H+ [cytosol]. GlcNAc-anhMurNAc tetrapeptide transport in via proton symport (periplasm), encoded by k141_94_15. MetaNetX MNXR95549.
- N-Acetyl-D-glucosamine(anhydrous)N-Acetylmuramyl-tetrapeptide + H2O => L-alanine-D-glutamate-meso-2,6-diaminoheptanedioate-D-alanine + N-Acetyl-D-glucosamine(anhydrous)N-Acetylmuramic acid in the cytosol. N-Acetyl-D-glucosamine(anhydrous)N-Acetylmuramyl-tetrapeptide amidase, encoded by k141_113_47. MetaNetX MNXR95546.
- L-alanine-D-glutamate-meso-2,6-diaminoheptanedioate-D-alanine + ATP + UDP-N-acetylmuramate => ADP + H+ + Phosphate + UDP-N-acetylmuramoyl-L-alanyl-D-gamma-glutamyl-meso-2,6-diaminopimelate-D-alanine in the cytosol. UDP-N-acetylmuramate:L-alanyl-gamma-D-glutamyl-meso-diaminopimelate-D-alanine ligase, encoded by k141_55_5. MetaNetX MNXR143441.
- H2O + UDP-N-acetylmuramoyl-L-alanyl-D-gamma-glutamyl-meso-2,6-diaminopimelate-D-alanine => D-Alanine + UDP-N-acetylmuramoyl-L-alanyl-D-gamma-glutamyl-meso-2,6-diaminopimelate in the cytosol. UDP-N-acetylmuramoyl-L-alanyl-D-gamma-glutamyl-meso-2,6-diaminopimelate-D-alanine L,D-carboxypeptidase, no gene assigned. MetaNetX MNXR105116.
- N-Acetyl-D-glucosamine(anhydrous)N-Acetylmuramyl-tetrapeptide + H2O => N-Acetyl-D-glucosamine + 1,6-anhydrous-N-Acetylmuramyl-tetrapeptide in the cytosol. N-Acetyl-D-glucosamine(anhydrous)N-Acetylmuramyl-tetrapeptide beta -1,4-N-acetylglucosaminidase, no gene assigned. MetaNetX MNXR95548.
- 1,6-anhydrous-N-Acetylmuramyl-tetrapeptide + H2O => L-alanine-D-glutamate-meso-2,6-diaminoheptanedioate-D-alanine + 1,6-anhydrous-N-Acetylmuramate in the cytosol. Anhydrous-N-Acetylmuramyl-tetrapeptide amidase, encoded by k141_113_47. MetaNetX MNXR95793.
- H2O + Two disacharide linked murein units, tetrapeptide corsslinked tetrapeptide (A2pm->D-ala) (middle of chain) => Two linked disacharide tetrapeptide murein units (uncrosslinked, middle of chain) in the periplasm. Murein D,D-endopeptidase (murein4px4p) (periplasm), encoded by k141_121_32 or k141_135_59. MetaNetX MNXR143210.
- Two linked disacharide tetrapeptide murein units (uncrosslinked, middle of chain) => 2 N-Acetyl-D-glucosamine(anhydrous)N-Acetylmuramyl-tetrapeptide in the periplasm. Murein lytic transglycosylase (murein4p4p) (periplasm), encoded by k141_132_71 or k141_135_62 or k141_161_43 or k141_162_76. MetaNetX MNXR143245.
- H2O + Two disacharide linked murein units, pentapeptide corsslinked tripeptide (A2pm->A2pm) (middle of chain) => Two linked disacharide pentapeptide and tripeptide murein units (uncrosslinked, middle of chain) in the periplasm. Murein L,D-endopeptidase (murein5px3p) (periplasm), encoded by k141_111_19 or k141_135_59 or k141_16_4. MetaNetX MNXR143243.
- Two linked disacharide tetrapeptide and tripeptide murein units (uncrosslinked, middle of chain) => N-Acetyl-D-glucosamine(anhydrous)N-Acetylmuramyl-tripeptide + N-Acetyl-D-glucosamine(anhydrous)N-Acetylmuramyl-tetrapeptide in the periplasm. Murein lytic transglycosylase (murein4p3p) (periplasm), encoded by k141_132_71 or k141_135_62 or k141_161_43 or k141_162_76. MetaNetX MNXR143246.
- Two linked disacharide tripeptide murein units (uncrosslinked, middle of chain) => 2 N-Acetyl-D-glucosamine(anhydrous)N-Acetylmuramyl-tripeptide in the periplasm. Murein lytic transglycosylase (murein3p3p) (periplasm), encoded by k141_132_71 or k141_135_62 or k141_161_43 or k141_162_76. MetaNetX MNXR143247.